Tetrahydrobiopterin metabolism in Actinobacillus pleuropneumoniae serovar 6 str Femo
Subsystem of AGORA2 Actinobacillus pleuropneumoniae serovar 6 str Femo, a genome-scale metabolic model of Actinobacillus pleuropneumoniae serovar 6 str Femo, version 2.01. It holds 3 reactions and 4 genes.

1. 6, 7-Dihydropteridine Reductase, EC 1.5.1.34
   6,7-dihydrobiopterin + H+ + NADH → NAD+ + 5,6,7,8-tetrahydrobiopterin  (cytosol)
   Genes: APP6_RS06475 or APP6_RS10750 or APP6_RS06260

2. GTP Cyclohydrolase I, EC 3.5.4.16
   GTP + H2O → 7,8-dihydroneopterin 3-triphosphate(4-) + Formate + H+  (cytosol)
   Genes: 754256.7.1046_1.peg

3. NADPH:6, 7-Dihydropteridine Oxidoreductase Ec:1.5.1.34
   6,7-dihydrobiopterin + H+ + NADPH → NADP+ + 5,6,7,8-tetrahydrobiopterin  (cytosol)
   Genes: APP6_RS10750 or APP6_RS06475 or APP6_RS06260